One subsystem of EMBL GEMs Haemophilus sputorum CCUG 13788, a genome-scale metabolic model of Haemophilus sputorum CCUG 13788: 15 reactions and 13 genes.
The model file names no subsystems; reactions are grouped by the subsystem or pathway that their identifiers have in BiGG, VMH, KEGG or MetaCyc, so a group may be only a fragment of its pathway.

1. Acetolactate synthase, EC 2.2.1.6
   H+ + 2 Pyruvate → (S)-2-Acetolactate + CO2  (cytosol)
   Genes: (WP_007523385.1 and WP_007523401.1) or (WP_007524449.1 and WP_010128325.1)

2. Ketol-acid reductoisomerase (2,3-dihydroxy-3-methylbutanoate), EC 1.1.1.86
   (R)-2,3-Dihydroxy-3-methylbutanoate + NADP+ ⇌ (S)-2-Acetolactate + H+ + NADPH  (cytosol)
   Genes: WP_007526797.1

3. Dihydroxy-acid dehydratase (2,3-dihydroxy-3-methylbutanoate), EC 4.2.1.9
   (R)-2,3-Dihydroxy-3-methylbutanoate → 3-Methyl-2-oxobutanoate + H2O  (cytosol)
   Genes: WP_007523334.1

4. 2-isopropylmalate synthase, EC 2.3.3.13
   3-Methyl-2-oxobutanoate + Acetyl-CoA + H2O → 3-Carboxy-3-hydroxy-4-methylpentanoate + CoA + H+  (cytosol)
   Genes: WP_007523128.1

5. 2-isopropylmalate hydratase, EC 4.2.1.33
   2-Isopropylmaleate + H2O ⇌ 3-Carboxy-3-hydroxy-4-methylpentanoate  (cytosol)
   Genes: WP_007526878.1 and WP_010128271.1

6. Valine transaminase, EC 2.6.1.6
   2-Oxoglutarate + L-Valine ⇌ 3-Methyl-2-oxobutanoate + L-Glutamate  (cytosol)
   Genes: WP_007526725.1

7. Isoleucine transaminase, EC 2.6.1.42
   2-Oxoglutarate + L-Isoleucine ⇌ (S)-3-Methyl-2-oxopentanoate + L-Glutamate  (cytosol)
   Genes: WP_007526725.1

8. Leucine transaminase, EC 2.6.1.67
   2-Oxoglutarate + L-Leucine ⇌ 4-Methyl-2-oxopentanoate + L-Glutamate  (cytosol)
   Genes: WP_007526725.1

9. 3-isopropylmalate dehydrogenase, EC 1.1.1.85
   3-Carboxy-2-hydroxy-4-methylpentanoate + NAD+ → 3-Carboxy-4-methyl-2-oxopentanoate + H+ + NADH  (cytosol)
   Genes: WP_007525219.1

10. 2-Oxo-4-methyl-3-carboxypentanoate decarboxylation, EC 1.1.1.85
   3-Carboxy-4-methyl-2-oxopentanoate + H+ → 4-Methyl-2-oxopentanoate + CO2  (cytosol)
   Genes: WP_007525219.1 (can also be spontaneous)

11. 3-isopropylmalate dehydratase, EC 4.2.1.33
   3-Carboxy-2-hydroxy-4-methylpentanoate ⇌ 2-Isopropylmaleate + H2O  (cytosol)
   Genes: WP_007526878.1 and WP_010128271.1

12. L-threonine deaminase, EC 4.3.1.19
   L-Threonine → 2-Oxobutanoate + Ammonium  (cytosol)
   Genes: WP_007523196.1 or WP_010128915.1

13. 2-aceto-2-hydroxybutanoate synthase, EC 2.2.1.6
   2-Oxobutanoate + H+ + Pyruvate → (S)-2-Aceto-2-hydroxybutanoate + CO2  (cytosol)
   Genes: (WP_007523385.1 and WP_007523401.1) or (WP_007524449.1 and WP_010128325.1)

14. Ketol-acid reductoisomerase (2-Acetolactate), EC 1.1.1.86
   (S)-2-Aceto-2-hydroxybutanoate + H+ + NADPH ⇌ (R)-2,3-Dihydroxy-3-methylpentanoate + NADP+  (cytosol)
   Genes: WP_007526797.1

15. Dihydroxy-acid dehydratase (2,3-dihydroxy-3-methylpentanoate), EC 4.2.1.9
   (R)-2,3-Dihydroxy-3-methylpentanoate → (S)-3-Methyl-2-oxopentanoate + H2O  (cytosol)
   Genes: WP_007523334.1

Genes: WP_007523385.1, WP_007523401.1, WP_007524449.1, WP_010128325.1, WP_007523334.1, WP_007526725.1, WP_007525219.1, WP_007526878.1, WP_010128271.1, WP_007523128.1, WP_007526797.1, WP_007523196.1, WP_010128915.1

Subsystem: Valine, leucine, and isoleucine metabolism